pyruvate decarboxylation to acetyl CoA in Thalassiosira pseudonana
Subsystem of phaeogem Thalassiosira pseudonana, a genome-scale metabolic model of Thalassiosira pseudonana. It holds 3 reactions and 18 genes.

- a [pyruvate dehydrogenase E2 protein] N6-dihydrolipoyl-L-lysine + NAD+ → a [pyruvate dehydrogenase E2 protein] N6-lipoyl-L-lysine + NADH + H+ in the cytosol. RXN0-1132, encoded by (THAPSDRAFT_36716) or (THAPSDRAFT_24399) or (THAPSDRAFT_21619).
- pyruvate + a [pyruvate dehydrogenase E2 protein] N6-lipoyl-L-lysine + H+ → a [pyruvate dehydrogenase E2 protein] N6-S-acetyldihydrolipoyl-L-lysine + CO2 in the cytosol. pyruvate dehydrogenase, encoded by (THAPSDRAFT_8778) or (THAPSDRAFT_16169 and THAPSDRAFT_16241) or (THAPSDRAFT_32788) or (THAPSDRAFT_36716) or (THAPSDRAFT_41005 and THAPSDRAFT_32983) or (THAPSDRAFT_268374) or (THAPSDRAFT_38957) or (THAPSDRAFT_41005 and THAPSDRAFT_32983 and THAPSDRAFT_16169 and THAPSDRAFT_16241) or (THAPSDRAFT_24590).
- CoA + a [pyruvate dehydrogenase E2 protein] N6-S-acetyldihydrolipoyl-L-lysine → acetyl-CoA + a [pyruvate dehydrogenase E2 protein] N6-dihydrolipoyl-L-lysine in the cytosol. dihydrolipoamide s-acetyltransferase, encoded by (THAPSDRAFT_268280) or (THAPSDRAFT_38957) or (THAPSDRAFT_21177) or (THAPSDRAFT_2454) or (THAPSDRAFT_36291) or (THAPSDRAFT_6413) or (THAPSDRAFT_547) or (THAPSDRAFT_6413 and THAPSDRAFT_547).

Genes: THAPSDRAFT_36716, THAPSDRAFT_24399, THAPSDRAFT_21619, THAPSDRAFT_268280, THAPSDRAFT_38957, THAPSDRAFT_21177, THAPSDRAFT_2454, THAPSDRAFT_36291, THAPSDRAFT_6413, THAPSDRAFT_547, THAPSDRAFT_8778, THAPSDRAFT_16169, THAPSDRAFT_16241, THAPSDRAFT_32788, THAPSDRAFT_41005, THAPSDRAFT_32983, THAPSDRAFT_268374, THAPSDRAFT_24590